1120942.4 (emmamglass/ProbioticsAndWomensHealth): Porphyrin and chlorophyll metabolism
Organism: Schaalia georgiae DSM 6843
16 reactions and 20 genes.
The model file names no subsystems; reactions are grouped by the subsystem or pathway that their identifiers have in BiGG, VMH, KEGG or MetaCyc, so a group may be only a fragment of its pathway.
Gene identifiers with a prefix, such as calh:IJ00_25370, appear to be sequence matches in KEGG and can belong to other species.

1. precorrin-8X methylmutase, EC 5.4.1.2, 5.4.99.60
   Cobalt-precorrin 8 <-> Cobyrinate + H+  (cytosol)
   Genes: calh:IJ00_25370

2. Precorrin 8X 11,12-methylmutase, EC 5.4.1.2, 5.4.99.61
   Precorrin 8 + 3 H+ <-> Hydrogenobyrinate  (cytosol)
   Genes: calh:IJ00_25370

3. (S)-4-Amino-5-oxopentanoate 4,5-aminomutase, EC 5.4.3.8
   L-Glutamate1-semialdehyde <-> 5-Aminolevulinate  (cytosol)
   Genes: ckp:ckrop_1905

4. CobT, EC 2.4.2.21
   Nicotinate ribonucleotide + Dimethylbenzimidazole <-> Niacin + alpha-Ribazole 5'-phosphate + H+  (cytosol)
   Genes: bpl:BURPS1106A_1037 or bpsa:BBU_1201

5. alpha-ribazole 5-phosphate phosphatase, EC 3.1.3.73
   H2O + alpha-Ribazole 5'-phosphate -> alpha-Ribazole + Phosphate  (cytosol)
   Genes: mmar:MODMU_1871

6. Coproporphyrinogen-Iii:S-Adenosyl-L-Methionine Oxidoreductase(Decarboxylating), EC 1.3.98.3, 1.3.99.22
   2 S-Adenosyl-L-methionine + CoproporphyrinogenIII <-> 2 L-Methionine + ProtoporphyrinogenIX + 2 5'-Deoxyadenosine + 2 CO2  (cytosol)
   Genes: sti:Sthe_2394

7. Protoporphyrinogen Oxidase (Ppox), EC 1.3.3.4
   3 O2 + 2 ProtoporphyrinogenIX <-> 2 Protoporphyrin + 6 H2O  (cytosol)
   Genes: lxx:Lxx01060 or actt:DDD63_01755

8. Magnesium-protoporphyrin IX chelatase, EC 6.6.1.1
   Mg + H2O + ATP + Protoporphyrin <-> Mg-protoporphyrin IX + ADP + Phosphate + 3 H+  (cytosol)
   Genes: vbo:CKY39_20995 or gsn:YC6258_00107 or mka:MK0192

9. FCLT, EC 4.99.1.1
   Fe2+ + Protoporphyrin <-> Heme + 2 H+  (cytosol)
   Genes: soo:FBF35_01240

10. protoporphyrinogen IX:menaquinone oxidoreductase, EC 1.3.5.3
   ProtoporphyrinogenIX + 3 mql7 <-> Protoporphyrin + 3 Menaquinol  (cytosol)
   Genes: amy:ADJ76_03565

11. S-Adenosyl-L-Methionine:Cobalt-Precorrin-5B (C1)-Methyltransferase, EC 2.1.1.195
   Cobalt-precorrin 5B + S-Adenosyl-L-methionine <-> Cobalt-precorrin 6 + S-Adenosyl-homocysteine + H+  (cytosol)
   Genes: fpra:CG447_11805 or fpa:FPR_29210 or pth:PTH_0951

12. Uroporphyrinogen Methyltransferase, EC 2.1.1.107
   UroporphyrinogenIII + 2 S-Adenosyl-L-methionine <-> Precorrin 2 + 2 S-Adenosyl-homocysteine + H+  (cytosol)
   Genes: aai:AARI_27360

13. chlorophyllide-a:NADP+ oxidoreductase, EC 1.3.1.75
   Divinylprotochlorophyllide + NADPH + H+ <-> Protochlorophyllide + NADP  (cytosol)
   Genes: bos:BSY19_1997

14. 4VCR, EC 1.3.1.75
   Chlorophyllide + NADP <-> Divinyl chlorophyllide a + NADPH + H+  (cytosol)
   Genes: bos:BSY19_1997

15. Anaerobic Cobalt Chelatase, EC 4.99.1.3
   Co2+ + Sirohydrochlorin <-> Cobalt-precorrin 2 + 2 H+  (cytosol)
   Genes: kal:KALB_1452

16. Hydroxymethylbilane hydro-lyase(cyclizing), EC 4.2.1.75
   Hydroxymethylbilane <-> H2O + UroporphyrinogenIII  (cytosol)
   Genes: euz:DVS28_a3130

Genes: calh:IJ00_25370, ckp:ckrop_1905, bpl:BURPS1106A_1037, bpsa:BBU_1201, sti:Sthe_2394, lxx:Lxx01060, actt:DDD63_01755, aai:AARI_27360, fpra:CG447_11805, fpa:FPR_29210, pth:PTH_0951, vbo:CKY39_20995, gsn:YC6258_00107, mka:MK0192, bos:BSY19_1997, kal:KALB_1452, soo:FBF35_01240, mmar:MODMU_1871, euz:DVS28_a3130, amy:ADJ76_03565